AGORA2 Bacillus subtilis subsp subtilis 6051 HGW: Phenylalanine metabolism
Organism: Bacillus subtilis subsp subtilis 6051 HGW
11 reactions and 12 genes.

1. 3-deoxy-D-arabino-heptulosonate 7-phosphate synthetase (DDPA), EC 4.1.2.15
   D-Erythrose 4-phosphate + H2O + Phosphoenolpyruvate → 2-Dehydro-3-deoxy-D-arabino-heptonate 7-phosphate + phosphate  (cytosol)
   Genes: BSU6051_RS15340 and unknown genes

2. 3-dehydroquinate synthase (DHQS), EC 4.2.3.4
   2-Dehydro-3-deoxy-D-arabino-heptonate 7-phosphate → 3-Dehydroquinate + phosphate  (cytosol)
   Genes: BSU6051_RS11835

3. 3-dehydroquinate dehydratase, irreversible (DHQTi), EC 4.2.1.10
   3-Dehydroquinate → 3-Dehydroshikimate + H2O  (cytosol)
   Genes: BSU6051_RS12020 or BSU6051_RS12720

4. shikimate dehydrogenase (SHK3Dr), EC 1.1.1.25
   3-Dehydroshikimate + H+ + NADPH ⇌ NADP+ + Shikimate  (cytosol)
   Genes: BSU6051_RS13315

5. shikimate kinase (SHKK), EC 2.7.1.71
   ATP + Shikimate → ADP + H+ + Shikimate 5-phosphate  (cytosol)
   Genes: BSU6051_RS01810

6. 3-phosphoshikimate 1-carboxyvinyltransferase (PSCVT), EC 2.5.1.19
   Phosphoenolpyruvate + Shikimate 5-phosphate ⇌ 5-O-(1-Carboxyvinyl)-3-phosphoshikimate + phosphate  (cytosol)
   Genes: BSU6051_RS11785

7. chorismate synthase (CHORS), EC 4.2.3.5
   5-O-(1-Carboxyvinyl)-3-phosphoshikimate → chorismate + phosphate  (cytosol)
   Genes: BSU6051_RS11840

8. chorismate mutase (CHORM), EC 5.4.99.5
   chorismate → Prephenate  (cytosol)
   Genes: BSU6051_RS11830

9. L-arogenate:2-oxoglutarate aminotransferase (LARGNAT), EC 2.6.1.57
   L-Arogenate + Oxaloacetate ⇌ L-aspartate + Prephenate  (cytosol)
   Genes: BSU6051_RS05215 or BSU6051_RS11795

10. prephenate dehydratase (PPNDH), EC 4.2.1.51
   H+ + Prephenate → CO2 + H2O + keto-phenylpyruvate  (cytosol)
   Genes: BSU6051_RS14405

11. Phenylalanine Transaminase (PHETA1), EC 2.6.1.1, 2.6.1.42, 2.6.1.5, 2.6.1.57, 2.6.1.58, 2.6.1.9
   2-Oxoglutarate + L-phenylalanine ⇌ L-glutamate + keto-phenylpyruvate  (cytosol)
   Genes: BSU6051_RS05215 or (BSU6051_RS11795 and BSU6051_RS11795)

Genes: BSU6051_RS11830, BSU6051_RS11840, BSU6051_RS15340, BSU6051_RS11835, BSU6051_RS12020, BSU6051_RS12720, BSU6051_RS05215, BSU6051_RS11795, BSU6051_RS14405, BSU6051_RS11785, BSU6051_RS13315, BSU6051_RS01810